Fructose and mannose metabolism in an organism or community that the file does not name
Subsystem of bin20.mdl (vicru93/Community-scale-metabolic-modelling-in-AD), a genome-scale metabolic model of an organism or community that the file does not name. It holds 3 reactions and 6 genes.
The model file names no subsystems; reactions are grouped by the subsystem or pathway that their identifiers have in BiGG, VMH, KEGG or MetaCyc, so a group may be only a fragment of its pathway.

- D-mannose-6-phosphate ⇌ D-Mannose1-phosphate in the cytosol. D-Mannose 6-phosphate 1,6-phosphomutase (EC 5.4.2.8), encoded by bin20.fa_assembly.RAST.CDS.2285 and bin20.fa_assembly.RAST.CDS.1920.
- GTP + D-Mannose1-phosphate → PPi + GDP-mannose in the cytosol. GTP:alpha-D-mannose-1-phosphate guanylyltransferase (EC 2.7.7.13), encoded by bin20.fa_assembly.RAST.CDS.27 and bin20.fa_assembly.RAST.CDS.664 and bin20.fa_assembly.RAST.CDS.664_mRNA and bin20.fa_assembly.RAST.CDS.27_mRNA.
- GDP + D-Mannose1-phosphate → Phosphate + GDP-mannose in the cytosol. GDP:D-mannose-1-phosphate guanylyltransferase (EC 2.7.7.22), encoded by bin20.fa_assembly.RAST.CDS.27 and bin20.fa_assembly.RAST.CDS.664 and bin20.fa_assembly.RAST.CDS.664_mRNA and bin20.fa_assembly.RAST.CDS.27_mRNA.